Biosynthesis of cofactors - Ectobacillus sp. JY-23 (part 2 of 2)
KEGG pathway ecto01240
Organism: Ectobacillus sp. JY-23 (Prokaryotes > Bacteria > Bacilli > Ectobacillus)
Genes are placed on KEGG's reference pathway by orthology. The organism may not use every step.

[Adenine ribonucleotide biosynthesis, IMP => ADP,ATP (module M00049, complete in this genome)]
1) IMP => N6-(1,2-Dicarboxyethyl)-AMP. GTP + IMP + L-Aspartate <=> GDP + Orthophosphate + N6-(1,2-Dicarboxyethyl)-AMP (R01135, EC 6.3.4.4). Catalysed by adenylosuccinate synthase: MUG87_12450.
2) N6-(1,2-Dicarboxyethyl)-AMP => AMP. N6-(1,2-Dicarboxyethyl)-AMP <=> Fumarate + AMP (R01083, EC 4.3.2.2). Catalysed by adenylosuccinate lyase: purB (MUG87_13990).
3) AMP => ADP. ATP + AMP <=> 2 ADP (R00127, EC 2.7.4.3). Catalysed by adenylate kinase: MUG87_13330.
4) ADP => ATP. ATP + NDP <=> ADP + Nucleoside triphosphate (R00331, EC 2.7.4.6). Catalysed by nucleoside-diphosphate kinase: ndk.

[Lipoic acid biosynthesis, animals and bacteria, octanoyl-ACP => dihydrolipoyl-H => dihydrolipoyl-E2 (module M00883, complete in this genome)]
1) Octanoyl-[acp] => [Glycine cleavage system H]-N6-octanoyl-L-lysine. Octanoyl-[acp] + Glycine cleavage system H <=> [Glycine cleavage system H]-N6-octanoyl-L-lysine + Acyl-carrier protein (R12428, EC 2.3.1.181). Catalysed by lipoyl(octanoyl) transferase: MUG87_07650.
2) [Glycine cleavage system H]-N6-octanoyl-L-lysine => Dihydrolipoylprotein. [Glycine cleavage system H]-N6-octanoyl-L-lysine + [Fe-S] cluster scaffold protein carrying a [4Fe-4S]2+ cluster + 2 S-Adenosyl-L-methionine + 2 Reduced [2Fe-2S] ferredoxin + 8 H+ <=> Dihydrolipoylprotein + [Fe-S] cluster scaffold protein + 2 Hydrogen sulfide + 4 Fe2+ + 2 L-Methionine + 2 5'-Deoxyadenosine + 2 Oxidized [2Fe-2S] ferredoxin (R12424, EC 2.8.1.8). Catalysed by lipoyl synthase: lipA (MUG87_10415).
3) Dihydrolipoylprotein => Enzyme N6-(dihydrolipoyl)lysine. Dihydrolipoylprotein + Lipoyl-carrier protein E2 <=> Glycine cleavage system H + Enzyme N6-(dihydrolipoyl)lysine (R12432, EC 2.3.1.204). Catalysed by lipoyl-[GcvH]:protein N-lipoyltransferase: MUG87_12015.

[Heme biosynthesis, plants and bacteria, glutamate => heme (module M00121, partly present)]
1) L-Glutamate => L-Glutamyl-tRNA(Glu). tRNA(Glu) + L-Glutamate + ATP <=> L-Glutamyl-tRNA(Glu) + Diphosphate + AMP (R05578, EC 6.1.1.24). Catalysed by nondiscriminating glutamyl-tRNA synthetase: gltX (MUG87_13115).
2) L-Glutamyl-tRNA(Glu) => (S)-4-Amino-5-oxopentanoate. Reaction R04109 (hemA), as in step 1 of module M00926.
3) (S)-4-Amino-5-oxopentanoate => 5-Aminolevulinate. Reaction R02272 (hemL, MUG87_15185), as in step 2 of module M00926.
4) 5-Aminolevulinate => Porphobilinogen. Reaction R00036 (hemB), as in step 3 of module M00926.
5) Porphobilinogen => Hydroxymethylbilane. Reaction R00084 (hemC), as in step 4 of module M00926.
6) Hydroxymethylbilane => Uroporphyrinogen III. Reaction R03165 (MUG87_08745), as in step 5 of module M00926.
7) Uroporphyrinogen III => Coproporphyrinogen III. Reaction R03197 (hemE), as in step 6 of module M00926.
8) Coproporphyrinogen III => Protoporphyrinogen IX. Coproporphyrinogen III + 2 S-Adenosyl-L-methionine <=> Protoporphyrinogen IX + 2 CO2 + 2 L-Methionine + 2 5'-Deoxyadenosine (R06895, EC 1.3.98.3). Catalysed by oxygen-independent coproporphyrinogen III oxidase: hemW (MUG87_08140), MUG87_16610.
9) Protoporphyrinogen IX => Protoporphyrin. Protoporphyrinogen IX + 3 Oxygen <=> Protoporphyrin + 3 Hydrogen peroxide (R03222, EC 1.3.3.4). Catalysed by protoporphyrinogen/coproporphyrinogen III oxidase: hemY.
10) Protoporphyrin => Heme. Protoporphyrin + Fe2+ <=> Heme + 2 H+ (R00310, EC 4.98.1.1). Catalysed by protoporphyrin/coproporphyrin ferrochelatase: hemH.

[Thiamine biosynthesis, prokaryotes, AIR (+ DXP/glycine) => TMP/TPP (module M00895, partly present)]
1) Sulfur-carrier protein => Adenylyl-[sulfur-carrier protein]. Sulfur-carrier protein + ATP <=> Adenylyl-[sulfur-carrier protein] + Diphosphate (R07459, EC 2.7.7.73). Catalysed by sulfur carrier protein ThiS adenylyltransferase: MUG87_16255.
2) Adenylyl-[sulfur-carrier protein] => Thiocarboxy-[sulfur-carrier protein]. [Enzyme]-S-sulfanylcysteine + Adenylyl-[sulfur-carrier protein] + Reduced acceptor <=> AMP + Thiocarboxy-[sulfur-carrier protein] + [Enzyme]-cysteine + Acceptor (R07461, EC 2.8.1.4). Catalysed by tRNA uracil 4-sulfurtransferase: thiI (MUG87_09560).
3) New starting compound: Glycine => Iminoglycine. Glycine + Oxygen <=> Iminoglycine + Hydrogen peroxide (R07463, EC 1.4.3.19). Catalysed by glycine oxidase: thiO (MUG87_16240).
4) 1-Deoxy-D-xylulose 5-phosphate + Iminoglycine + Thiocarboxy-[sulfur-carrier protein] => 2-[(2R,5Z)-2-Carboxy-4-methylthiazol-5(2H)-ylidene]ethyl phosphate. 1-Deoxy-D-xylulose 5-phosphate + Iminoglycine + Thiocarboxy-[sulfur-carrier protein] <=> 2-[(2R,5Z)-2-Carboxy-4-methylthiazol-5(2H)-ylidene]ethyl phosphate + Sulfur-carrier protein + 2 H2O (R10247, EC 2.8.1.10). Catalysed by thiazole synthase: MUG87_16250.
5) 2-[(2R,5Z)-2-Carboxy-4-methylthiazol-5(2H)-ylidene]ethyl phosphate <=> 2-(2-Carboxy-4-methylthiazol-5-yl)ethyl phosphate (R09977, EC 5.3.99.10). Catalysed by thiazole tautomerase (transcriptional regulator TenI): tenI (MUG87_16235).
6) New starting compound: Aminoimidazole ribotide => 4-Amino-2-methyl-5-(phosphooxymethyl)pyrimidine. Aminoimidazole ribotide + S-Adenosyl-L-methionine <=> 4-Amino-2-methyl-5-(phosphooxymethyl)pyrimidine + 5'-Deoxyadenosine + L-Methionine + Formate + CO (R03472, EC 4.1.99.17). Catalysed by phosphomethylpyrimidine synthase: thiC (MUG87_15575).
7) 4-Amino-2-methyl-5-(phosphooxymethyl)pyrimidine => 4-Amino-5-hydroxymethyl-2-methylpyrimidine diphosphate. ATP + 4-Amino-2-methyl-5-(phosphooxymethyl)pyrimidine <=> ADP + 4-Amino-5-hydroxymethyl-2-methylpyrimidine diphosphate (R04509, EC 2.7.4.7). Catalysed by hydroxymethylpyrimidine/phosphomethylpyrimidine kinase: thiD (MUG87_14340).
8) 4-Amino-5-hydroxymethyl-2-methylpyrimidine diphosphate + 2-(2-Carboxy-4-methylthiazol-5-yl)ethyl phosphate => Thiamin monophosphate. 4-Amino-5-hydroxymethyl-2-methylpyrimidine diphosphate + 2-(2-Carboxy-4-methylthiazol-5-yl)ethyl phosphate <=> Thiamin monophosphate + Diphosphate + CO2 (R10712, EC 2.5.1.3). Catalysed by thiamine-phosphate pyrophosphorylase: thiE (MUG87_14345).
9) Thiamin monophosphate => Thiamin diphosphate. Reaction R00617. No gene is listed for this step.

[De novo pyrimidine biosynthesis, glutamine (+ PRPP) => UMP (module M00051, partly present)]
1) L-Glutamine => Carbamoyl phosphate. 2 ATP + L-Glutamine + HCO3- + H2O <=> 2 ADP + Orthophosphate + L-Glutamate + Carbamoyl phosphate (R00575, EC 6.3.5.5). Catalysed by carbamoyl-phosphate synthase large subunit: carB (MUG87_06195); carbamoyl-phosphate synthase small subunit: MUG87_06200.
2) Carbamoyl phosphate => N-Carbamoyl-L-aspartate. Carbamoyl phosphate + L-Aspartate <=> Orthophosphate + N-Carbamoyl-L-aspartate (R01397, EC 2.1.3.2). Catalysed by aspartate carbamoyltransferase catalytic subunit: MUG87_06210.
3) N-Carbamoyl-L-aspartate => (S)-Dihydroorotate. (S)-Dihydroorotate + H2O <=> N-Carbamoyl-L-aspartate (R01993, EC 3.5.2.3). Catalysed by dihydroorotase: MUG87_06205.
4) (S)-Dihydroorotate => Orotate. (S)-Dihydroorotate + NAD+ <=> Orotate + H+ + NADH (R01869, EC 1.3.1.14). Catalysed by dihydroorotate dehydrogenase electron transfer subunit: MUG87_06190; dihydroorotate dehydrogenase (NAD+) catalytic subunit: MUG87_06185.
5) Orotate + 5-Phospho-alpha-D-ribose 1-diphosphate => Orotidine 5'-phosphate. Orotidine 5'-phosphate + Diphosphate <=> Orotate + 5-Phospho-alpha-D-ribose 1-diphosphate (R01870, EC 2.4.2.10). Catalysed by orotate phosphoribosyltransferase: pyrE (MUG87_06175).
6) Orotidine 5'-phosphate => UMP. Orotidine 5'-phosphate <=> UMP + CO2 (R00965, EC 4.1.1.23). Catalysed by orotidine-5'-phosphate decarboxylase: pyrF (MUG87_06180).

[NAD biosynthesis, tryptophan => quinolinate => NAD (module M00912, partly present)]
1) L-Tryptophan => L-Formylkynurenine. L-Tryptophan + Oxygen <=> L-Formylkynurenine (R00678, EC 1.13.11.11). Catalysed by tryptophan 2,3-dioxygenase: MUG87_14280.
2) L-Formylkynurenine => L-Kynurenine. L-Formylkynurenine + H2O <=> Formate + L-Kynurenine (R01959, EC 3.5.1.9). Catalysed by arylformamidase: kynB (MUG87_14275).
3) L-Kynurenine => 3-Hydroxy-L-kynurenine. Reaction R01960. No gene is listed for this step.
4) 3-Hydroxy-L-kynurenine => 3-Hydroxyanthranilate. 3-Hydroxy-L-kynurenine + H2O <=> 3-Hydroxyanthranilate + L-Alanine (R02668, EC 3.7.1.3). Catalysed by kynureninase: kynU (MUG87_17985).
5) 3-Hydroxyanthranilate => 2-Amino-3-carboxymuconate semialdehyde. Reaction R02665. No gene is listed for this step.
6) 2-Amino-3-carboxymuconate semialdehyde => Quinolinate. Quinolinate + H2O <=> 2-Amino-3-carboxymuconate semialdehyde (R04293). Non-enzymatic.
7) Quinolinate => Nicotinate D-ribonucleotide. Reaction R03348 (nadC), as in step 3 of module M00115.
8) Nicotinate D-ribonucleotide => Deamino-NAD+. Reaction R03005 (MUG87_08210, nadD), as in step 4 of module M00115.
9) Deamino-NAD+ => NAD+. Reaction R00189 (nadE), as in step 5 of module M00115.

[C1-unit interconversion, prokaryotes (module M00140, partly present)]
1) Tetrahydrofolate => 5,10-Methylenetetrahydrofolate. 5,10-Methylenetetrahydrofolate + Glycine + H2O <=> Tetrahydrofolate + L-Serine (R00945, EC 2.1.2.1). Catalysed by glycine hydroxymethyltransferase: MUG87_11650.
2) 5,10-Methylenetetrahydrofolate <=> 5,10-Methenyltetrahydrofolate. 5,10-Methylenetetrahydrofolate + NADP+ <=> 5,10-Methenyltetrahydrofolate + NADPH (R01220, EC 1.5.1.5). Catalysed by methylenetetrahydrofolate dehydrogenase (NADP+) / methenyltetrahydrofolate cyclohydrolase: folD (MUG87_07515).
3) 5,10-Methenyltetrahydrofolate <=> 10-Formyltetrahydrofolate. 5,10-Methenyltetrahydrofolate + H2O <=> 10-Formyltetrahydrofolate + H+ (R01655, EC 3.5.4.9). Catalysed by methylenetetrahydrofolate dehydrogenase (NADP+) / methenyltetrahydrofolate cyclohydrolase: folD.
4) 10-Formyltetrahydrofolate => Tetrahydrofolate. Reaction R00943. No gene is listed for this step.

[Further reactions]
* 2-Methoxy-6-all-trans-polyprenyl-1,4-benzoquinol => 5-Methoxy-2-methyl-3-(all-trans-polyprenyl)benzene-1,4-diol. S-Adenosyl-L-methionine + 2-Methoxy-6-all-trans-polyprenyl-1,4-benzoquinol <=> S-Adenosyl-L-homocysteine + 5-Methoxy-2-methyl-3-(all-trans-polyprenyl)benzene-1,4-diol (R09737, EC 2.1.1.201). Catalysed by demethylmenaquinone methyltransferase / 2-methoxy-6-polyprenyl-1,4-benzoquinol methylase: MUG87_04945.
* Cob(II)yrinate a,c diamide => Adenosyl cobyrinate a,c diamide. 2 ATP + 2 Cob(II)yrinate a,c diamide + [Reduced NADPH---hemoprotein reductase] <=> 2 Triphosphate + 2 Adenosyl cobyrinate a,c diamide + [Oxidized NADPH---hemoprotein reductase] (R12184, EC 2.5.1.17). Catalysed by cob(I)alamin adenosyltransferase: MUG87_05120.
* N1-(5-Phospho-alpha-D-ribosyl)-5,6-dimethylbenzimidazole => alpha-Ribazole. N1-(5-Phospho-alpha-D-ribosyl)-5,6-dimethylbenzimidazole + H2O <=> alpha-Ribazole + Orthophosphate (R04594, EC 3.1.3.73). Catalysed by alpha-ribazole phosphatase: MUG87_17760.
* D-Fructose 6-phosphate => D-Mannose 6-phosphate. D-Mannose 6-phosphate <=> D-Fructose 6-phosphate (R00772, EC 5.3.1.8). Catalysed by mannose-6-phosphate isomerase: manA (MUG87_02830), manA (MUG87_17685).
* D-Glucose 1-phosphate => UDP-glucose. UTP + D-Glucose 1-phosphate <=> Diphosphate + UDP-glucose (R00289, EC 2.7.7.9). Catalysed by UTP--glucose-1-phosphate uridylyltransferase: galU (MUG87_10295), galU (MUG87_11305), galU (MUG87_19035).
* UDP-glucose => UDP-glucuronate. UDP-glucose + H2O + 2 NAD+ <=> UDP-glucuronate + 2 NADH + 2 H+ (R00286, EC 1.1.1.22). Catalysed by UDPglucose 6-dehydrogenase: MUG87_10980.
* 2-Oxo-3-hydroxy-4-phosphobutanoate <=> O-Phospho-4-hydroxy-L-threonine. O-Phospho-4-hydroxy-L-threonine + 2-Oxoglutarate <=> 2-Oxo-3-hydroxy-4-phosphobutanoate + L-Glutamate (R05085, EC 2.6.1.52). Catalysed by phosphoserine aminotransferase: serC (MUG87_02640).
* Thiamin monophosphate => Thiamine. Thiamin monophosphate + H2O <=> Thiamine + Orthophosphate (R02135, EC 3.1.3.1). Catalysed by alkaline phosphatase: MUG87_03140.
* Thiamine => Thiamin diphosphate. ATP + Thiamine <=> AMP + Thiamin diphosphate (R00619, EC 2.7.6.2). Catalysed by thiamine pyrophosphokinase: MUG87_06060.
* 3-Aminopropanal => beta-Alanine. 3-Aminopropanal + NAD+ + H2O <=> beta-Alanine + NADH + H+ (R00904, EC 1.2.1.3). Catalysed by aldehyde dehydrogenase (NAD+): MUG87_00120, MUG87_03420.
* 8-Amino-7-(carboxyamino)nonanoate => Dethiobiotin. 8-Amino-7-(carboxyamino)nonanoate + ATP <=> Dethiobiotin + ADP + Orthophosphate (R12934, EC 6.3.3.3). Catalysed by dethiobiotin synthetase: bioD.
* [Lipoyl-carrier protein E2]-N6-octanoyl-L-lysine => Enzyme N6-(dihydrolipoyl)lysine. [Lipoyl-carrier protein E2]-N6-octanoyl-L-lysine + [Fe-S] cluster scaffold protein carrying a [4Fe-4S]2+ cluster + 2 S-Adenosyl-L-methionine + 2 Reduced [2Fe-2S] ferredoxin + 8 H+ <=> Enzyme N6-(dihydrolipoyl)lysine + [Fe-S] cluster scaffold protein + 2 Hydrogen sulfide + 4 Fe2+ + 2 L-Methionine + 2 5'-Deoxyadenosine + 2 Oxidized [2Fe-2S] ferredoxin (R12423, EC 2.8.1.8). Catalysed by lipoyl synthase: lipA.
* D-Ribose 5-phosphate + D-Glyceraldehyde 3-phosphate + L-Glutamine => Pyridoxal phosphate. D-Ribose 5-phosphate + D-Glyceraldehyde 3-phosphate + L-Glutamine <=> Pyridoxal phosphate + L-Glutamate + 3 H2O + Orthophosphate (R10089, EC 4.3.3.6). Catalysed by pyridoxal 5'-phosphate synthase pdxS subunit: pdxS (MUG87_12630); pyridoxal 5'-phosphate synthase pdxT subunit: pdxT (MUG87_12635).
* 4-Amino-4-deoxychorismate => 4-Aminobenzoate. 4-Amino-4-deoxychorismate <=> 4-Aminobenzoate + Pyruvate (R05553, EC 4.1.3.38). Catalysed by 4-amino-4-deoxychorismate lyase: pabC (MUG87_12960).
* Heme => Heme O. Heme + H2O + trans,trans-Farnesyl diphosphate <=> Heme O + Diphosphate (R07411, EC 2.5.1.141). Catalysed by heme o synthase: cyoE (MUG87_04255).
* GTP => 7,8-Dihydroneopterin 3'-triphosphate. GTP + H2O <=> 7,8-Dihydroneopterin 3'-triphosphate + Formate (R00424, EC 3.5.4.16). Catalysed by GTP cyclohydrolase IA: folE.
* 7,8-Dihydroneopterin 3'-triphosphate => 6-Pyruvoyltetrahydropterin. 7,8-Dihydroneopterin 3'-triphosphate <=> 6-Pyruvoyltetrahydropterin + Triphosphate (R04286, EC 4.2.3.12). Catalysed by 6-pyruvoyltetrahydropterin/6-carboxytetrahydropterin synthase: queD (MUG87_00430).
* 4-Methyl-5-(2-phosphooxyethyl)thiazole + 4-Amino-5-hydroxymethyl-2-methylpyrimidine diphosphate => Thiamin monophosphate. 4-Amino-5-hydroxymethyl-2-methylpyrimidine diphosphate + 4-Methyl-5-(2-phosphooxyethyl)thiazole <=> Diphosphate + Thiamin monophosphate (R03223, EC 2.5.1.3). Catalysed by thiamine-phosphate pyrophosphorylase: thiE.
* NAD+ => NADP+. ATP + NAD+ <=> ADP + NADP+ (R00104, EC 2.7.1.23). Catalysed by NAD+ kinase: MUG87_09540, MUG87_17240.
* Dihydrofolate <=> Folate. Dihydrofolate + NAD+ <=> Folate + NADH + H+ (R02235, EC 1.5.1.3). Catalysed by dihydrofolate reductase: MUG87_01545.
* Folate => Tetrahydrofolate. Tetrahydrofolate + 2 NAD+ <=> Folate + 2 NADH + 2 H+ (R00937, EC 1.5.1.3). Catalysed by dihydrofolate reductase: MUG87_01545.
* Tetrahydrofolate <=> THF-L-glutamate. ATP + Tetrahydrofolate + L-Glutamate <=> ADP + Orthophosphate + THF-L-glutamate (R00942, EC 6.3.2.17). Catalysed by dihydrofolate synthase / folylpolyglutamate synthase: MUG87_08715.
* Folate => Tetrahydrofolate. Tetrahydrofolate + 2 NADP+ <=> Folate + 2 NADPH + 2 H+ (R00940, EC 1.5.1.3). Catalysed by dihydrofolate reductase: MUG87_01545.
* Dihydrofolate <=> Folate. Dihydrofolate + NADP+ <=> Folate + NADPH + H+ (R02236, EC 1.5.1.3). Catalysed by dihydrofolate reductase: MUG87_01545.
* UDP-glucuronate <=> UDP-D-galacturonate (R01385, EC 5.1.3.6). Catalysed by UDP-glucuronate 4-epimerase: MUG87_09180.
* Thiamine => 5-(2-Hydroxyethyl)-4-methylthiazole + 4-Amino-5-hydroxymethyl-2-methylpyrimidine. Thiamine + H2O <=> 4-Amino-5-hydroxymethyl-2-methylpyrimidine + 5-(2-Hydroxyethyl)-4-methylthiazole + H+ (R02133, EC 3.5.99.2). Catalysed by thiaminase (transcriptional activator TenA): tenA (MUG87_16215).
* 4-Amino-5-hydroxymethyl-2-methylpyrimidine => 4-Amino-2-methyl-5-(phosphooxymethyl)pyrimidine. ATP + 4-Amino-5-hydroxymethyl-2-methylpyrimidine <=> ADP + 4-Amino-2-methyl-5-(phosphooxymethyl)pyrimidine (R03471, EC 2.7.1.49). Catalysed by hydroxymethylpyrimidine/phosphomethylpyrimidine kinase: thiD.
* 5-(2-Hydroxyethyl)-4-methylthiazole => 4-Methyl-5-(2-phosphooxyethyl)thiazole. ATP + 5-(2-Hydroxyethyl)-4-methylthiazole <=> ADP + 4-Methyl-5-(2-phosphooxyethyl)thiazole (R04448, EC 2.7.1.50). Catalysed by hydroxyethylthiazole kinase: thiM (MUG87_14335).
* Enzyme N6-(dihydrolipoyl)lysine <=> Enzyme N6-(lipoyl)lysine. Enzyme N6-(dihydrolipoyl)lysine + NAD+ <=> Enzyme N6-(lipoyl)lysine + NADH + H+ (R07618, EC 1.8.1.4). Catalysed by dihydrolipoyl dehydrogenase: lpdA (MUG87_06615), lpdA (MUG87_07430).
* Pyridoxal <=> Pyridoxal phosphate. ATP + Pyridoxal <=> ADP + Pyridoxal phosphate (R00174, EC 2.7.1.35). Catalysed by pyridoxine kinase: pdxK (MUG87_12135).
* L-Methionine => S-Adenosyl-L-methionine. Orthophosphate + Diphosphate + S-Adenosyl-L-methionine <=> ATP + L-Methionine + H2O (R00177, EC 2.5.1.6). Catalysed by S-adenosylmethionine synthetase: metK (MUG87_09900).
* Nicotinate => Nicotinate D-ribonucleotide. Nicotinate D-ribonucleotide + Diphosphate + ADP + Orthophosphate <=> Nicotinate + 5-Phospho-alpha-D-ribose 1-diphosphate + ATP + H2O + H+ (R01724, EC 6.3.4.21). Catalysed by nicotinate phosphoribosyltransferase: MUG87_09680, MUG87_19365.
* Cob(I)alamin => Cobamide coenzyme. ATP + Cob(I)alamin <=> Triphosphate + Cobamide coenzyme (R01492, EC 2.5.1.17). Catalysed by cob(I)alamin adenosyltransferase: MUG87_05120.
* Pyridoxine <=> Pyridoxine phosphate. ATP + Pyridoxine <=> ADP + Pyridoxine phosphate (R01909, EC 2.7.1.35). Catalysed by pyridoxine kinase: pdxK.
* 3-(4-Hydroxyphenyl)pyruvate => Homogentisate. 3-(4-Hydroxyphenyl)pyruvate + Oxygen <=> Homogentisate + CO2 (R02521, EC 1.13.11.27). Catalysed by 4-hydroxyphenylpyruvate dioxygenase: hppD (MUG87_13635).
* L-Cysteine => [Enzyme]-S-sulfanylcysteine. [Enzyme]-cysteine + L-Cysteine <=> [Enzyme]-S-sulfanylcysteine + L-Alanine (R07460, EC 2.8.1.7). Catalysed by cysteine desulfurase: MUG87_08460, MUG87_08620, MUG87_09565.
* Octanoic acid => [Lipoyl-carrier protein E2]-N6-octanoyl-L-lysine. ATP + Octanoic acid + Lipoyl-carrier protein E2 <=> [Lipoyl-carrier protein E2]-N6-octanoyl-L-lysine + AMP + Diphosphate (R12429, EC 6.3.1.20). Catalysed by lipoate---protein ligase: MUG87_16795.
* 7,8-Dihydrobiopterin => Tetrahydrobiopterin. Tetrahydrobiopterin + NADP+ <=> 7,8-Dihydrobiopterin + NADPH + H+ (R11765, EC 1.5.1.3). Catalysed by dihydrofolate reductase: MUG87_01545.
* THF-polyglutamate <=> THF-polyglutamate. ATP + THF-polyglutamate(n) + L-Glutamate <=> ADP + Orthophosphate + THF-polyglutamate(n+1) (R04241, EC 6.3.2.17). Catalysed by dihydrofolate synthase / folylpolyglutamate synthase: MUG87_08715.

[Modules complete in this genome]
* Riboflavin biosynthesis, plants and bacteria, GTP => riboflavin/FMN/FAD (M00125)
* Tetrahydrofolate biosynthesis, GTP => THF (M00126)
* Adenine ribonucleotide biosynthesis, IMP => ADP,ATP (M00049)
* Pyrimidine ribonucleotide biosynthesis, UMP => UDP/UTP,CDP/CTP (M00052)
* NAD biosynthesis, aspartate => quinolinate => NAD (M00115)
* Menaquinone biosynthesis, chorismate (+ polyprenyl-PP) => menaquinol (M00116)
* Pantothenate biosynthesis, valine/L-aspartate => pantothenate (M00119)
* Coenzyme A biosynthesis, pantothenate => CoA (M00120)
* Biotin biosynthesis, pimeloyl-ACP/CoA => biotin (M00123)
* Pimeloyl-ACP biosynthesis, BioC-BioH pathway, malonyl-ACP => pimeloyl-ACP (M00572)
* Siroheme biosynthesis, glutamyl-tRNA => siroheme (M00846)
* Lipoic acid biosynthesis, animals and bacteria, octanoyl-ACP => dihydrolipoyl-H => dihydrolipoyl-E2 (M00883)
* Heme biosynthesis, bacteria, glutamyl-tRNA => coproporphyrin III => heme (M00926)
* Pyridoxal phosphate biosynthesis, R5P + glyceraldehyde-3P + glutamine => pyridoxal-P (M00916)
